# Biosynthesis of secondary metabolites - Yersinia frederiksenii (part 1 of 3)
KEGG pathway yfr01110
Organism: Yersinia frederiksenii (Prokaryotes > Bacteria > Enterobacteria > Yersinia)
Derived from the reference map by orthology, which does not show that the pathway is active here.
Class: Pathway map

[Heme biosynthesis, plants and bacteria, glutamate => heme (module M00121, complete in this genome)]
Step 1: L-Glutamate <=> L-Glutamyl-tRNA(Glu). tRNA(Glu) + L-Glutamate + ATP <=> L-Glutamyl-tRNA(Glu) + Diphosphate + AMP (R05578, EC 6.1.1.17). Catalysed by glutamyl-tRNA synthetase: gltX (AW19_380).
Step 2: L-Glutamyl-tRNA(Glu) <=> (S)-4-Amino-5-oxopentanoate. L-Glutamyl-tRNA(Glu) + NADPH + H+ <=> (S)-4-Amino-5-oxopentanoate + tRNA(Glu) + NADP+ (R04109, EC 1.2.1.70). Catalysed by glutamyl-tRNA reductase: hemA (AW19_1007).
Step 3: (S)-4-Amino-5-oxopentanoate <=> 5-Aminolevulinate. 5-Aminolevulinate <=> (S)-4-Amino-5-oxopentanoate (R02272, EC 5.4.3.8). Catalysed by glutamate-1-semialdehyde 2,1-aminomutase: hemL (AW19_4070).
Step 4: 5-Aminolevulinate <=> Porphobilinogen. 2 5-Aminolevulinate <=> Porphobilinogen + 2 H2O (R00036, EC 4.2.1.24). Catalysed by porphobilinogen synthase: AW19_2941.
Step 5: Porphobilinogen <=> Hydroxymethylbilane. 4 Porphobilinogen + H2O <=> Hydroxymethylbilane + 4 Ammonia (R00084, EC 2.5.1.61). Catalysed by hydroxymethylbilane synthase: hemC (AW19_3016).
Step 6: Hydroxymethylbilane <=> Uroporphyrinogen III. Hydroxymethylbilane <=> Uroporphyrinogen III + H2O (R03165, EC 4.2.1.75). Catalysed by uroporphyrinogen-III synthase: AW19_3017.
Step 7: Uroporphyrinogen III <=> Coproporphyrinogen III. Uroporphyrinogen III <=> Coproporphyrinogen III + 4 CO2 (R03197, EC 4.1.1.37). Catalysed by uroporphyrinogen decarboxylase: hemE (AW19_2899).
Step 8: Coproporphyrinogen III <=> Protoporphyrinogen IX. Coproporphyrinogen III + Oxygen <=> Protoporphyrinogen IX + 2 CO2 + 2 H2O (R03220, EC 1.3.3.3). Catalysed by coproporphyrinogen III oxidase: hemF (AW19_349). Alternatively: Coproporphyrinogen III + 2 S-Adenosyl-L-methionine <=> Protoporphyrinogen IX + 2 CO2 + 2 L-Methionine + 2 5'-Deoxyadenosine (R06895, EC 1.3.98.3). Catalysed by oxygen-independent coproporphyrinogen III oxidase: hemN (AW19_3225).
Step 9: Protoporphyrinogen IX <=> Protoporphyrin. Protoporphyrinogen IX + 3 Quinone <=> Protoporphyrin + 3 Hydroquinone (R09489, EC 1.3.5.3). Catalysed by menaquinone-dependent protoporphyrinogen oxidase: hemG (AW19_2932).
Step 10: Protoporphyrin <=> Heme. Protoporphyrin + Fe2+ <=> Heme + 2 H+ (R00310, EC 4.98.1.1). Catalysed by protoporphyrin/coproporphyrin ferrochelatase: hemH (AW19_2054).

[Valine/isoleucine biosynthesis, pyruvate => valine / 2-oxobutanoate => isoleucine (module M00019, complete in this genome)]
Step 1: Pyruvate <=> (S)-2-Acetolactate. (S)-2-Acetolactate + CO2 <=> 2 Pyruvate (R00226, EC 2.2.1.6). Catalysed by acetolactate synthase I/II/III large subunit: ilvB (AW19_1270), ilvB (AW19_3061), ilvB (AW19_3998); acetolactate synthase I/III small subunit: ilvN (AW19_1271), ilvN (AW19_3999); acetolactate synthase II small subunit: ilvM (AW19_3060).
Step 2: (S)-2-Acetolactate <=> 3-Hydroxy-3-methyl-2-oxobutanoic acid (R05071, EC 1.1.1.86). Catalysed by ketol-acid reductoisomerase: ilvC (AW19_3055).
Step 3: 3-Hydroxy-3-methyl-2-oxobutanoic acid <=> (R)-2,3-Dihydroxy-3-methylbutanoate. (R)-2,3-Dihydroxy-3-methylbutanoate + NADP+ <=> 3-Hydroxy-3-methyl-2-oxobutanoic acid + NADPH + H+ (R04440, EC 1.1.1.86). Catalysed by ketol-acid reductoisomerase: ilvC.
  Alternative to steps 2-3: (S)-2-Acetolactate => (R)-2,3-Dihydroxy-3-methylbutanoate. (R)-2,3-Dihydroxy-3-methylbutanoate + NADP+ <=> (S)-2-Acetolactate + NADPH + H+ (R04439, EC 1.1.1.86). Catalysed by ketol-acid reductoisomerase: ilvC.
Step 4: (R)-2,3-Dihydroxy-3-methylbutanoate <=> 3-Methyl-2-oxobutanoic acid. (R)-2,3-Dihydroxy-3-methylbutanoate <=> 3-Methyl-2-oxobutanoic acid + H2O (R04441, EC 4.2.1.9). Catalysed by dihydroxy-acid dehydratase: ilvD (AW19_3058).
Step 5: 3-Methyl-2-oxobutanoic acid <=> L-Valine. L-Valine + 2-Oxoglutarate <=> 3-Methyl-2-oxobutanoic acid + L-Glutamate (R01214, EC 2.6.1.42). Catalysed by branched-chain amino acid aminotransferase: ilvE (AW19_3059).
Step 6: New starting compound: 2-Oxobutanoate <=> (S)-2-Aceto-2-hydroxybutanoate. Pyruvate + 2-Oxobutanoate <=> (S)-2-Aceto-2-hydroxybutanoate + CO2 (R08648, EC 2.2.1.6). Catalysed by acetolactate synthase I/II/III large subunit: ilvB; acetolactate synthase I/III small subunit: ilvN; acetolactate synthase II small subunit: ilvM.
Step 7: (S)-2-Aceto-2-hydroxybutanoate <=> (R)-3-Hydroxy-3-methyl-2-oxopentanoate (R05069, EC 1.1.1.86). Catalysed by ketol-acid reductoisomerase: ilvC.
Step 8: (R)-3-Hydroxy-3-methyl-2-oxopentanoate <=> (R)-2,3-Dihydroxy-3-methylpentanoate. (R)-2,3-Dihydroxy-3-methylpentanoate + NADP+ <=> (R)-3-Hydroxy-3-methyl-2-oxopentanoate + NADPH + H+ (R05068, EC 1.1.1.86). Catalysed by ketol-acid reductoisomerase: ilvC.
Step 9: (R)-2,3-Dihydroxy-3-methylpentanoate <=> (S)-3-Methyl-2-oxopentanoic acid. (R)-2,3-Dihydroxy-3-methylpentanoate <=> (S)-3-Methyl-2-oxopentanoic acid + H2O (R05070, EC 4.2.1.9). Catalysed by dihydroxy-acid dehydratase: ilvD.
Step 10: (S)-3-Methyl-2-oxopentanoic acid <=> L-Isoleucine. L-Isoleucine + 2-Oxoglutarate <=> (S)-3-Methyl-2-oxopentanoic acid + L-Glutamate (R02199, EC 2.6.1.42). Catalysed by branched-chain amino acid aminotransferase: ilvE.

[Histidine biosynthesis, PRPP => histidine (module M00026, complete in this genome)]
Step 1: 5-Phospho-alpha-D-ribose 1-diphosphate <=> 1-(5-Phospho-D-ribosyl)-ATP. 1-(5-Phospho-D-ribosyl)-ATP + Diphosphate <=> ATP + 5-Phospho-alpha-D-ribose 1-diphosphate (R01071, EC 2.4.2.17). Catalysed by ATP phosphoribosyltransferase: hisG (AW19_684).
Step 2: 1-(5-Phospho-D-ribosyl)-ATP <=> Phosphoribosyl-AMP. 1-(5-Phospho-D-ribosyl)-ATP + H2O <=> Phosphoribosyl-AMP + Diphosphate (R04035, EC 3.6.1.31). Catalysed by phosphoribosyl-AMP cyclohydrolase / phosphoribosyl-ATP pyrophosphohydrolase: hisE (AW19_677).
Step 3: Phosphoribosyl-AMP <=> 5-(5-Phospho-D-ribosylaminoformimino)-1-(5-phosphoribosyl)-imidazole-4-carboxamide. Phosphoribosyl-AMP + H2O <=> 5-(5-Phospho-D-ribosylaminoformimino)-1-(5-phosphoribosyl)-imidazole-4-carboxamide (R04037, EC 3.5.4.19). Catalysed by phosphoribosyl-AMP cyclohydrolase / phosphoribosyl-ATP pyrophosphohydrolase: hisE.
Step 4: 5-(5-Phospho-D-ribosylaminoformimino)-1-(5-phosphoribosyl)-imidazole-4-carboxamide <=> N-(5'-Phospho-D-1'-ribulosylformimino)-5-amino-1-(5''-phospho-D-ribosyl)-4-imidazolecarboxamide (R04640, EC 5.3.1.16). Catalysed by phosphoribosylformimino-5-aminoimidazole carboxamide ribotide isomerase: hisA (AW19_679).
Step 5: N-(5'-Phospho-D-1'-ribulosylformimino)-5-amino-1-(5''-phospho-D-ribosyl)-4-imidazolecarboxamide <=> D-erythro-1-(Imidazol-4-yl)glycerol 3-phosphate. N-(5'-Phospho-D-1'-ribulosylformimino)-5-amino-1-(5''-phospho-D-ribosyl)-4-imidazolecarboxamide + L-Glutamine <=> D-erythro-1-(Imidazol-4-yl)glycerol 3-phosphate + 1-(5'-Phosphoribosyl)-5-amino-4-imidazolecarboxamide + L-Glutamate (R04558, EC 4.3.2.10). Catalysed by imidazole glycerol-phosphate synthase subunit HisF: hisF (AW19_678); imidazole glycerol-phosphate synthase subunit HisH: hisH (AW19_680).
Step 6: D-erythro-1-(Imidazol-4-yl)glycerol 3-phosphate <=> 3-(Imidazol-4-yl)-2-oxopropyl phosphate. D-erythro-1-(Imidazol-4-yl)glycerol 3-phosphate <=> 3-(Imidazol-4-yl)-2-oxopropyl phosphate + H2O (R03457, EC 4.2.1.19). Catalysed by imidazoleglycerol-phosphate dehydratase / histidinol-phosphatase: hisB (AW19_681).
Step 7: 3-(Imidazol-4-yl)-2-oxopropyl phosphate <=> L-Histidinol phosphate. L-Histidinol phosphate + 2-Oxoglutarate <=> 3-(Imidazol-4-yl)-2-oxopropyl phosphate + L-Glutamate (R03243, EC 2.6.1.9). Catalysed by histidinol-phosphate aminotransferase: hisC (AW19_1238), hisC (AW19_682).
Step 8: L-Histidinol phosphate <=> L-Histidinol. L-Histidinol phosphate + H2O <=> L-Histidinol + Orthophosphate (R03013, EC 3.1.3.15). Catalysed by imidazoleglycerol-phosphate dehydratase / histidinol-phosphatase: hisB; histidinol-phosphatase: AW19_1761.
Step 9: L-Histidinol <=> L-Histidinal. L-Histidinol + NAD+ <=> L-Histidinal + NADH + H+ (R03012, EC 1.1.1.23). Catalysed by histidinol dehydrogenase: hisD (AW19_683).
Step 10: L-Histidinal <=> L-Histidine. L-Histidinal + H2O + NAD+ <=> L-Histidine + NADH + H+ (R01163, EC 1.1.1.23). Catalysed by histidinol dehydrogenase: hisD.

[Riboflavin biosynthesis, plants and bacteria, GTP => riboflavin/FMN/FAD (module M00125, complete in this genome)]
Step 1: GTP <=> 2,5-Diamino-6-(5-phospho-D-ribosylamino)pyrimidin-4(3H)-one. GTP + 4 H2O <=> Formate + 2,5-Diamino-6-(5-phospho-D-ribosylamino)pyrimidin-4(3H)-one + 2 Orthophosphate (R00425, EC 3.5.4.25). Catalysed by GTP cyclohydrolase II: ribA (AW19_1170).
Step 2: 2,5-Diamino-6-(5-phospho-D-ribosylamino)pyrimidin-4(3H)-one <=> 5-Amino-6-(5'-phosphoribosylamino)uracil. 2,5-Diamino-6-(5-phospho-D-ribosylamino)pyrimidin-4(3H)-one + H2O <=> 5-Amino-6-(5'-phosphoribosylamino)uracil + Ammonia (R03459, EC 3.5.4.26). Catalysed by diaminohydroxyphosphoribosylaminopyrimidine deaminase / 5-amino-6-(5-phosphoribosylamino)uracil reductase: ribD (AW19_2123).
Step 3: 5-Amino-6-(5'-phosphoribosylamino)uracil <=> 5-Amino-6-(5'-phospho-D-ribitylamino)uracil. 5-Amino-6-(5'-phospho-D-ribitylamino)uracil + NADP+ <=> 5-Amino-6-(5'-phosphoribosylamino)uracil + NADPH + H+ (R03458, EC 1.1.1.193). Catalysed by diaminohydroxyphosphoribosylaminopyrimidine deaminase / 5-amino-6-(5-phosphoribosylamino)uracil reductase: ribD.
Step 4: 5-Amino-6-(5'-phospho-D-ribitylamino)uracil <=> 5-Amino-6-(1-D-ribitylamino)uracil. 5-Amino-6-(5'-phospho-D-ribitylamino)uracil + H2O <=> 5-Amino-6-(1-D-ribitylamino)uracil + Orthophosphate (R07280, EC 3.1.3.104). Catalysed by FMN hydrolase / 5-amino-6-(5-phospho-D-ribitylamino)uracil phosphatase: AW19_3009.
Step 5: New starting compound: D-Ribulose 5-phosphate <=> L-3,4-Dihydroxybutan-2-one 4-phosphate. D-Ribulose 5-phosphate <=> L-3,4-Dihydroxybutan-2-one 4-phosphate + Formate (R07281, EC 4.1.99.12). Catalysed by 3,4-dihydroxy 2-butanone 4-phosphate synthase: ribB (AW19_2671).
Step 6: 5-Amino-6-(1-D-ribitylamino)uracil + L-3,4-Dihydroxybutan-2-one 4-phosphate <=> 6,7-Dimethyl-8-(D-ribityl)lumazine. 5-Amino-6-(1-D-ribitylamino)uracil + L-3,4-Dihydroxybutan-2-one 4-phosphate <=> 6,7-Dimethyl-8-(D-ribityl)lumazine + 2 H2O + Orthophosphate (R04457, EC 2.5.1.78). Catalysed by 6,7-dimethyl-8-ribityllumazine synthase: ribH (AW19_2122).
Step 7: 6,7-Dimethyl-8-(D-ribityl)lumazine <=> Riboflavin. 2 6,7-Dimethyl-8-(D-ribityl)lumazine <=> Riboflavin + 5-Amino-6-(1-D-ribitylamino)uracil (R00066, EC 2.5.1.9). Catalysed by riboflavin synthase: ribE (AW19_1366).
Step 8: Riboflavin <=> FMN. ATP + Riboflavin <=> ADP + FMN (R00549, EC 2.7.1.26). Catalysed by riboflavin kinase / FMN adenylyltransferase: ribF (AW19_3957).
Step 9: FMN <=> FAD. ATP + FMN <=> Diphosphate + FAD (R00161, EC 2.7.7.2). Catalysed by riboflavin kinase / FMN adenylyltransferase: ribF.

[Menaquinone biosynthesis, chorismate (+ polyprenyl-PP) => menaquinol (module M00116, complete in this genome)]
Step 1: Chorismate <=> Isochorismate (R01717, EC 5.4.4.2). Catalysed by isochorismate synthase: entC (AW19_2617); menaquinone-specific isochorismate synthase: menF (AW19_1836).
Step 2: Isochorismate <=> 2-Succinyl-5-enolpyruvyl-6-hydroxy-3-cyclohexene-1-carboxylate. Isochorismate + 2-Oxoglutarate <=> 2-Succinyl-5-enolpyruvyl-6-hydroxy-3-cyclohexene-1-carboxylate + CO2 (R08165, EC 2.2.1.9). Catalysed by 2-succinyl-5-enolpyruvyl-6-hydroxy-3-cyclohexene-1-carboxylate synthase: menD (AW19_1835).
Step 3: 2-Succinyl-5-enolpyruvyl-6-hydroxy-3-cyclohexene-1-carboxylate <=> (1R,6R)-6-Hydroxy-2-succinylcyclohexa-2,4-diene-1-carboxylate. 2-Succinyl-5-enolpyruvyl-6-hydroxy-3-cyclohexene-1-carboxylate <=> (1R,6R)-6-Hydroxy-2-succinylcyclohexa-2,4-diene-1-carboxylate + Pyruvate (R08166, EC 4.2.99.20). Catalysed by 2-succinyl-6-hydroxy-2,4-cyclohexadiene-1-carboxylate synthase: menH (AW19_1834).
Step 4: (1R,6R)-6-Hydroxy-2-succinylcyclohexa-2,4-diene-1-carboxylate <=> 2-Succinylbenzoate. 2-Succinylbenzoate + H2O <=> (1R,6R)-6-Hydroxy-2-succinylcyclohexa-2,4-diene-1-carboxylate (R04031, EC 4.2.1.113). Catalysed by o-succinylbenzoate synthase: menC (AW19_1832).
Step 5: 2-Succinylbenzoate <=> 2-Succinylbenzoyl-CoA. ATP + 2-Succinylbenzoate + CoA <=> AMP + Diphosphate + 2-Succinylbenzoyl-CoA (R04030, EC 6.2.1.26). Catalysed by o-succinylbenzoate---CoA ligase: menE (AW19_1831).
Step 6: 2-Succinylbenzoyl-CoA <=> 1,4-Dihydroxy-2-naphthoyl-CoA. 2-Succinylbenzoyl-CoA <=> 1,4-Dihydroxy-2-naphthoyl-CoA + H2O (R07263, EC 4.1.3.36). Catalysed by naphthoate synthase: menB (AW19_1833).
Step 7: 1,4-Dihydroxy-2-naphthoyl-CoA <=> 1,4-Dihydroxy-2-naphthoate. 1,4-Dihydroxy-2-naphthoyl-CoA + H2O <=> 1,4-Dihydroxy-2-naphthoate + CoA (R07262, EC 3.1.2.28). Catalysed by 1,4-dihydroxy-2-naphthoyl-CoA hydrolase: ydiI (AW19_1380).
Step 8: 1,4-Dihydroxy-2-naphthoate + all-trans-Polyprenyl diphosphate <=> Demethylmenaquinol. all-trans-Polyprenyl diphosphate + 1,4-Dihydroxy-2-naphthoate <=> Demethylmenaquinol + Diphosphate + CO2 (R10757, EC 2.5.1.74). Catalysed by 1,4-dihydroxy-2-naphthoate polyprenyltransferase: menA (AW19_3104).
Step 9: Demethylmenaquinol <=> Menaquinol. Demethylmenaquinol + S-Adenosyl-L-methionine <=> Menaquinol + S-Adenosyl-L-homocysteine (R09736, EC 2.1.1.163). Catalysed by demethylmenaquinone methyltransferase / 2-methoxy-6-polyprenyl-1,4-benzoquinol methylase: ubiE (AW19_2948).

[Ubiquinone biosynthesis, prokaryotes, chorismate (+ polyprenyl-PP) => ubiquinol (module M00117, complete in this genome)]
Step 1: Chorismate <=> 4-Hydroxybenzoate. 4-Hydroxybenzoate + Pyruvate <=> Chorismate (R01302, EC 4.1.3.40). Catalysed by chorismate lyase: ubiC (AW19_2864).
Step 2: 4-Hydroxybenzoate + all-trans-Polyprenyl diphosphate <=> 4-Hydroxy-3-polyprenylbenzoate. all-trans-Polyprenyl diphosphate + 4-Hydroxybenzoate <=> 4-Hydroxy-3-polyprenylbenzoate + Diphosphate (R05000, EC 2.5.1.39). Catalysed by 4-hydroxybenzoate polyprenyltransferase: ubiA (AW19_2863).
Step 3: 4-Hydroxy-3-polyprenylbenzoate <=> 2-Polyprenylphenol. 2-Polyprenylphenol + CO2 <=> 4-Hydroxy-3-polyprenylbenzoate (R04985, EC 4.1.1.98). Catalysed by 4-hydroxy-3-polyprenylbenzoate decarboxylase: ubiD (AW19_2939); flavin prenyltransferase: AW19_1885.
Step 4: 2-Polyprenylphenol <=> 2-Polyprenyl-6-hydroxyphenol. 2-Polyprenylphenol + NADPH + H+ + Oxygen <=> 2-Polyprenyl-6-hydroxyphenol + NADP+ + H2O (R08768, EC 1.14.13.240). Catalysed by 2-polyprenylphenol 6-hydroxylase: AW19_2381.
Step 5: 2-Polyprenyl-6-hydroxyphenol <=> 2-Polyprenyl-6-methoxyphenol. 2-Polyprenyl-6-hydroxyphenol + S-Adenosyl-L-methionine <=> 2-Polyprenyl-6-methoxyphenol + S-Adenosyl-L-homocysteine (R08769, EC 2.1.1.222). Catalysed by 2-polyprenyl-6-hydroxyphenyl methylase / 3-demethylubiquinone-9 3-methyltransferase: ubiG (AW19_1822).
Step 6: 2-Polyprenyl-6-methoxyphenol <=> 2-Methoxy-6-all-trans-polyprenyl-1,4-benzoquinol. 2-Polyprenyl-6-methoxyphenol + Oxygen <=> 2-Methoxy-6-all-trans-polyprenyl-1,4-benzoquinol + H2O (R12658, EC 1.14.13.-). Catalysed by 2-octaprenyl-6-methoxyphenol hydroxylase: ubiH (AW19_2382).
Step 7: 2-Methoxy-6-all-trans-polyprenyl-1,4-benzoquinol <=> 5-Methoxy-2-methyl-3-(all-trans-polyprenyl)benzene-1,4-diol. S-Adenosyl-L-methionine + 2-Methoxy-6-all-trans-polyprenyl-1,4-benzoquinol <=> S-Adenosyl-L-homocysteine + 5-Methoxy-2-methyl-3-(all-trans-polyprenyl)benzene-1,4-diol (R09737, EC 2.1.1.201). Catalysed by demethylmenaquinone methyltransferase / 2-methoxy-6-polyprenyl-1,4-benzoquinol methylase: ubiE.
Step 8: 5-Methoxy-2-methyl-3-(all-trans-polyprenyl)benzene-1,4-diol <=> 3-Demethylubiquinol. 5-Methoxy-2-methyl-3-(all-trans-polyprenyl)benzene-1,4-diol + Reduced acceptor + Oxygen <=> 3-Demethylubiquinol + Acceptor + H2O (R12067, EC 1.14.99.60). Catalysed by 3-demethoxyubiquinol 3-hydroxylase: ubiF (AW19_468).
Step 9: 3-Demethylubiquinol <=> Ubiquinol. S-Adenosyl-L-methionine + 3-Demethylubiquinol <=> S-Adenosyl-L-homocysteine + Ubiquinol (R12657, EC 2.1.1.64). Catalysed by 2-polyprenyl-6-hydroxyphenyl methylase / 3-demethylubiquinone-9 3-methyltransferase: ubiG.

[Siroheme biosynthesis, glutamyl-tRNA => siroheme (module M00846, complete in this genome)]
Step 1: L-Glutamyl-tRNA(Glu) <=> (S)-4-Amino-5-oxopentanoate. Reaction R04109 (hemA), as in step 2 of module M00121.
Step 2: (S)-4-Amino-5-oxopentanoate <=> 5-Aminolevulinate. Reaction R02272 (hemL), as in step 3 of module M00121.
Step 3: 5-Aminolevulinate <=> Porphobilinogen. Reaction R00036 (AW19_2941), as in step 4 of module M00121.
Step 4: Porphobilinogen <=> Hydroxymethylbilane. Reaction R00084 (hemC), as in step 5 of module M00121.
Step 5: Hydroxymethylbilane <=> Uroporphyrinogen III. Reaction R03165 (AW19_3017), as in step 6 of module M00121.
Step 6: Uroporphyrinogen III <=> Precorrin 2. 2 S-Adenosyl-L-methionine + Uroporphyrinogen III <=> 2 S-Adenosyl-L-homocysteine + Precorrin 2 (R03194, EC 2.1.1.107). Catalysed by uroporphyrin-III C-methyltransferase / precorrin-2 dehydrogenase / sirohydrochlorin ferrochelatase: cysG (AW19_3491), cobA (AW19_4095); uroporphyrin-III C-methyltransferase: cobA (AW19_701); uroporphyrin-III C-methyltransferase: AW19_3018.
Step 7: Precorrin 2 <=> Sirohydrochlorin. Precorrin 2 + NAD+ <=> Sirohydrochlorin + NADH + H+ (R03947, EC 1.3.1.76). Catalysed by uroporphyrin-III C-methyltransferase / precorrin-2 dehydrogenase / sirohydrochlorin ferrochelatase: cysG, cobA.
Step 8: Sirohydrochlorin <=> Siroheme. Siroheme + 2 H+ <=> Fe2+ + Sirohydrochlorin (R02864, EC 4.99.1.4). Catalysed by uroporphyrin-III C-methyltransferase / precorrin-2 dehydrogenase / sirohydrochlorin ferrochelatase: cysG, cobA.

[Ubiquinone biosynthesis, O2-independent, prokaryotes, chorismate (+ polyprenyl-PP) => ubiquinol (module M00989, complete in this genome)]
Step 1: Chorismate <=> 4-Hydroxybenzoate. Reaction R01302 (ubiC), as in step 1 of module M00117.
Step 2: 4-Hydroxybenzoate + all-trans-Polyprenyl diphosphate <=> 4-Hydroxy-3-polyprenylbenzoate. Reaction R05000 (ubiA), as in step 2 of module M00117.
Step 3: 4-Hydroxy-3-polyprenylbenzoate <=> 2-Polyprenylphenol. Reaction R04985 (ubiD, AW19_1885), as in step 3 of module M00117.
Step 4: 2-Polyprenylphenol <=> 2-Polyprenyl-6-hydroxyphenol. 2-Polyprenylphenol + Prephenate + Acceptor <=> 2-Polyprenyl-6-hydroxyphenol + Phenylpyruvate + CO2 + Reduced acceptor (R13439, EC 1.97.1.15). Catalysed by 2-(all-trans-polyprenyl)phenol 6-hydroxylase (prephenate) UbiU: AW19_3821; 2-(all-trans-polyprenyl)phenol 6-hydroxylase (prephenate) UbiV: AW19_3820.
Step 5: 2-Polyprenyl-6-hydroxyphenol <=> 2-Polyprenyl-6-methoxyphenol. Reaction R08769 (ubiG), as in step 5 of module M00117.
Step 6: 2-Polyprenyl-6-methoxyphenol <=> 2-Methoxy-6-all-trans-polyprenyl-1,4-benzoquinol. 2-Polyprenyl-6-methoxyphenol + Prephenate + Acceptor <=> 2-Methoxy-6-all-trans-polyprenyl-1,4-benzoquinol + Phenylpyruvate + CO2 + Reduced acceptor (R13440, EC 1.97.1.15). Catalysed by 2-(all-trans-polyprenyl)phenol 6-hydroxylase (prephenate) UbiU: AW19_3821; 2-(all-trans-polyprenyl)phenol 6-hydroxylase (prephenate) UbiV: AW19_3820.
Step 7: 2-Methoxy-6-all-trans-polyprenyl-1,4-benzoquinol <=> 5-Methoxy-2-methyl-3-(all-trans-polyprenyl)benzene-1,4-diol. Reaction R09737 (ubiE), as in step 7 of module M00117.
Step 8: 5-Methoxy-2-methyl-3-(all-trans-polyprenyl)benzene-1,4-diol <=> 3-Demethylubiquinol. 5-Methoxy-2-methyl-3-(all-trans-polyprenyl)benzene-1,4-diol + Prephenate + Acceptor <=> 3-Demethylubiquinol + Phenylpyruvate + CO2 + Reduced acceptor (R13441, EC 1.97.1.15). Catalysed by 2-(all-trans-polyprenyl)phenol 6-hydroxylase (prephenate) UbiU: AW19_3821; 2-(all-trans-polyprenyl)phenol 6-hydroxylase (prephenate) UbiV: AW19_3820.
Step 9: 3-Demethylubiquinol <=> Ubiquinol. Reaction R12657 (ubiG), as in step 9 of module M00117.

[Shikimate pathway, phosphoenolpyruvate + erythrose-4P => chorismate (module M00022, complete in this genome)]
Step 1: Phosphoenolpyruvate + D-Erythrose 4-phosphate <=> 2-Dehydro-3-deoxy-D-arabino-heptonate 7-phosphate. Phosphoenolpyruvate + D-Erythrose 4-phosphate + H2O <=> 2-Dehydro-3-deoxy-D-arabino-heptonate 7-phosphate + Orthophosphate (R01826, EC 2.5.1.54). Catalysed by 3-deoxy-7-phosphoheptulonate synthase: AW19_1385, AW19_538, AW19_55.
Step 2: 2-Dehydro-3-deoxy-D-arabino-heptonate 7-phosphate <=> 3-Dehydroquinate. 2-Dehydro-3-deoxy-D-arabino-heptonate 7-phosphate <=> 3-Dehydroquinate + Orthophosphate (R03083, EC 4.2.3.4). Catalysed by 3-dehydroquinate synthase: aroB (AW19_3485).
Step 3: 3-Dehydroquinate <=> 3-Dehydroshikimate. 3-Dehydroquinate <=> 3-Dehydroshikimate + H2O (R03084, EC 4.2.1.10). Catalysed by 3-dehydroquinate dehydratase II: aroQ (AW19_2823).
Step 4: 3-Dehydroshikimate <=> Shikimate. Shikimate + NADP+ <=> 3-Dehydroshikimate + NADPH + H+ (R02413, EC 1.1.1.25). Catalysed by shikimate dehydrogenase: AW19_1570, aroE (AW19_3575).
Step 5: Shikimate <=> Shikimate 3-phosphate. ATP + Shikimate <=> ADP + Shikimate 3-phosphate (R02412, EC 2.7.1.71). Catalysed by shikimate kinase: aroL (AW19_2150), aroK (AW19_3484).
Step 6: Shikimate 3-phosphate <=> 5-O-(1-Carboxyvinyl)-3-phosphoshikimate. Phosphoenolpyruvate + Shikimate 3-phosphate <=> Orthophosphate + 5-O-(1-Carboxyvinyl)-3-phosphoshikimate (R03460, EC 2.5.1.19). Catalysed by 3-phosphoshikimate 1-carboxyvinyltransferase: aroA (AW19_1693).
Step 7: 5-O-(1-Carboxyvinyl)-3-phosphoshikimate <=> Chorismate. 5-O-(1-Carboxyvinyl)-3-phosphoshikimate <=> Chorismate + Orthophosphate (R01714, EC 4.2.3.5). Catalysed by chorismate synthase: aroC (AW19_1922).

[Tryptophan biosynthesis, chorismate => tryptophan (module M00023, complete in this genome)]
Step 1: Chorismate <=> Anthranilate. Chorismate + Ammonia <=> Anthranilate + Pyruvate + H2O (R00985, EC 4.1.3.27). Catalysed by anthranilate synthase component I: trpE (AW19_1137); anthranilate synthase component II: trpG (AW19_1136). Alternatively: Chorismate + L-Glutamine <=> Anthranilate + Pyruvate + L-Glutamate (R00986, EC 4.1.3.27). Catalysed by anthranilate synthase component I: trpE; anthranilate synthase component II: trpG.
Step 2: Anthranilate <=> N-(5-Phospho-D-ribosyl)anthranilate. N-(5-Phospho-D-ribosyl)anthranilate + Diphosphate <=> Anthranilate + 5-Phospho-alpha-D-ribose 1-diphosphate (R01073, EC 2.4.2.18). Catalysed by anthranilate phosphoribosyltransferase: trpD (AW19_1135).
Step 3: N-(5-Phospho-D-ribosyl)anthranilate <=> 1-(2-Carboxyphenylamino)-1-deoxy-D-ribulose 5-phosphate (R03509, EC 5.3.1.24). Catalysed by indole-3-glycerol phosphate synthase / phosphoribosylanthranilate isomerase: AW19_1134.
Step 4: 1-(2-Carboxyphenylamino)-1-deoxy-D-ribulose 5-phosphate <=> Indoleglycerol phosphate. 1-(2-Carboxyphenylamino)-1-deoxy-D-ribulose 5-phosphate <=> Indoleglycerol phosphate + CO2 + H2O (R03508, EC 4.1.1.48). Catalysed by indole-3-glycerol phosphate synthase / phosphoribosylanthranilate isomerase: AW19_1134.
Step 5: Indoleglycerol phosphate <=> L-Tryptophan. L-Serine + Indoleglycerol phosphate <=> L-Tryptophan + D-Glyceraldehyde 3-phosphate + H2O (R02722, EC 4.2.1.20). Catalysed by tryptophan synthase alpha chain: trpA (AW19_1132); tryptophan synthase beta chain: trpB (AW19_1133).

[Glyoxylate cycle (module M00012, complete in this genome)]
Step 1: Acetyl-CoA + Oxaloacetate <=> Citrate. Citrate + CoA <=> Acetyl-CoA + H2O + Oxaloacetate (R00351, EC 2.3.3.1). Catalysed by citrate synthase: gltA (AW19_510).
Step 2: Citrate <=> cis-Aconitate. Citrate <=> cis-Aconitate + H2O (R01325, EC 4.2.1.3). Catalysed by aconitate hydratase 2 / 2-methylisocitrate dehydratase: acnB (AW19_4040); aconitate hydratase A / 2-methylisocitrate dehydratase: acnA (AW19_1169).
Step 3: cis-Aconitate <=> Isocitrate. Isocitrate <=> cis-Aconitate + H2O (R01900, EC 4.2.1.3). Catalysed by aconitate hydratase 2 / 2-methylisocitrate dehydratase: acnB; aconitate hydratase A / 2-methylisocitrate dehydratase: acnA.
Step 4: Isocitrate <=> Glyoxylate. Isocitrate <=> Succinate + Glyoxylate (R00479, EC 4.1.3.1). Catalysed by isocitrate/methylisocitrate lyase: aceA (AW19_2882).
Step 5: Acetyl-CoA + Glyoxylate <=> (S)-Malate. (S)-Malate + CoA <=> Acetyl-CoA + H2O + Glyoxylate (R00472, EC 2.3.3.9). Catalysed by malate synthase: aceB (AW19_2883).
Step 6: (S)-Malate <=> Oxaloacetate. (S)-Malate + NAD+ <=> Oxaloacetate + NADH + H+ (R00342, EC 1.1.1.37). Catalysed by malate dehydrogenase: mdh (AW19_3790).

[Threonine biosynthesis, aspartate => homoserine => threonine (module M00018, complete in this genome)]
Step 1: L-Aspartate <=> 4-Phospho-L-aspartate. ATP + L-Aspartate <=> ADP + 4-Phospho-L-aspartate (R00480, EC 2.7.2.4). Catalysed by aspartate kinase: AW19_2875; bifunctional aspartokinase / homoserine dehydrogenase 1: thrA (AW19_3942); bifunctional aspartokinase / homoserine dehydrogenase 2: metL (AW19_3095).
Step 2: 4-Phospho-L-aspartate <=> L-Aspartate 4-semialdehyde. L-Aspartate 4-semialdehyde + Orthophosphate + NADP+ <=> 4-Phospho-L-aspartate + NADPH + H+ (R02291, EC 1.2.1.11). Catalysed by aspartate-semialdehyde dehydrogenase: asd (AW19_3434).
Step 3: L-Aspartate 4-semialdehyde <=> L-Homoserine. L-Homoserine + NAD+ <=> L-Aspartate 4-semialdehyde + NADH + H+ (R01773, EC 1.1.1.3). Catalysed by bifunctional aspartokinase / homoserine dehydrogenase 1: thrA; bifunctional aspartokinase / homoserine dehydrogenase 2: metL. Alternatively: L-Homoserine + NADP+ <=> L-Aspartate 4-semialdehyde + NADPH + H+ (R01775, EC 1.1.1.3). Catalysed by bifunctional aspartokinase / homoserine dehydrogenase 1: thrA; bifunctional aspartokinase / homoserine dehydrogenase 2: metL.
Step 4: L-Homoserine <=> O-Phospho-L-homoserine. ATP + L-Homoserine <=> ADP + O-Phospho-L-homoserine (R01771, EC 2.7.1.39). Catalysed by homoserine kinase: thrB (AW19_3943).
Step 5: O-Phospho-L-homoserine <=> L-Threonine. O-Phospho-L-homoserine + H2O <=> L-Threonine + Orthophosphate (R01466, EC 4.2.3.1). Catalysed by threonine synthase: thrC (AW19_3944).

[Pantothenate biosynthesis, valine/L-aspartate => pantothenate (module M00119, complete in this genome)]
Step 1: L-Valine <=> 3-Methyl-2-oxobutanoic acid. Reaction R01214 (ilvE), as in step 5 of module M00019.
Step 2: 3-Methyl-2-oxobutanoic acid <=> 2-Dehydropantoate. 5,10-Methylenetetrahydrofolate + 3-Methyl-2-oxobutanoic acid + H2O <=> Tetrahydrofolate + 2-Dehydropantoate (R01226, EC 2.1.2.11). Catalysed by 3-methyl-2-oxobutanoate hydroxymethyltransferase: panB (AW19_4058).
Step 3: 2-Dehydropantoate <=> (R)-Pantoate. (R)-Pantoate + NADP+ <=> 2-Dehydropantoate + NADPH + H+ (R02472, EC 1.1.1.169). Catalysed by 2-dehydropantoate 2-reductase: panE (AW19_2113).
Step 4: New starting compound: L-Aspartate <=> beta-Alanine. L-Aspartate <=> beta-Alanine + CO2 (R00489, EC 4.1.1.11, 4.1.1.15). Catalysed by aspartate 1-decarboxylase: panD (AW19_4056); glutamate decarboxylase: AW19_2696.
Step 5: (R)-Pantoate + beta-Alanine <=> Pantothenate. ATP + (R)-Pantoate + beta-Alanine <=> AMP + Diphosphate + Pantothenate (R02473, EC 6.3.2.1). Catalysed by pantoate--beta-alanine ligase: panC (AW19_4057).

[Leucine biosynthesis, 2-oxoisovalerate => 2-oxoisocaproate (module M00432, complete in this genome)]
Step 1: 3-Methyl-2-oxobutanoic acid + Acetyl-CoA <=> alpha-Isopropylmalate. alpha-Isopropylmalate + CoA <=> Acetyl-CoA + 3-Methyl-2-oxobutanoic acid + H2O (R01213, EC 2.3.3.13). Catalysed by 2-isopropylmalate synthase: leuA (AW19_3994).
Step 2: alpha-Isopropylmalate <=> (2R,3S)-3-Isopropylmalate. alpha-Isopropylmalate <=> 2-Isopropylmaleate + H2O (R03968, EC 4.2.1.33). Catalysed by 3-isopropylmalate/(R)-2-methylmalate dehydratase large subunit: leuC (AW19_3992); 3-isopropylmalate/(R)-2-methylmalate dehydratase small subunit: leuD (AW19_3991). Then: (2R,3S)-3-Isopropylmalate <=> 2-Isopropylmaleate + H2O (R04001, EC 4.2.1.33). Catalysed by 3-isopropylmalate/(R)-2-methylmalate dehydratase large subunit: leuC; 3-isopropylmalate/(R)-2-methylmalate dehydratase small subunit: leuD.
